A KEGG organism pathway
Organism: Bacillus anthracis Ames Ancestor (Prokaryotes > Bacteria > Bacilli > Bacillus)
The steps and any description are KEGG's general ones. This genome's genes are matched to them by orthology.

## Interactions and regulation (reference wiring, genes placed by orthology)
Key: -> activation, -| inhibition, => induced expression, =| repressed expression, --- binding, -+- dissociation, ..> indirect effect, -/- lost interaction, ... state change.
dltD2/dltD --- dltB
dltC --- D-Alanine

## Genes
GBAA_2446: N-acetylmuramoyl-L-alanine amidase, family 3 [K01448; EC 3.5.1.28]
cwlD (GBAA_0146): germination-specific N-acetylmuramoyl-L-alanine amidase [K01448; EC 3.5.1.28]
GBAA_2528: N-acetylmuramoyl-L-alanine amidase, family 3 [K01448; EC 3.5.1.28]
GBAA_0898: surface-layer N-acetylmuramoyl-L-alanine amidase [K01448; EC 3.5.1.28]
GBAA_1817: N-acetylmuramoyl-L-alanine amidase, family 3 [K01448; EC 3.5.1.28]
GBAA_pXO2_0045: surface-layer N-acetylmuramoyl-L-alanine amidase [K01448; EC 3.5.1.28]
dltA (GBAA_1389): D-alanine-activating enzyme [K03367; EC 6.1.1.13]
dltB (GBAA_1388): dltB protein [K03739]
dltC (GBAA_1387): D-alanine--poly(phosphoribitol) ligase, subunit 2 [K14188; EC 6.1.1.13]
dltD2 (GBAA_2846): dltD protein [K03740]
dltD (GBAA_1386): dltD protein [K03740]
GBAA_1486: putative lysylphosphatidylglycerol synthetase MprF [K14205; EC 2.3.2.3]

This pathway is Cationic antimicrobial peptide (CAMP) resistance - Bacillus anthracis Ames Ancestor.
KEGG pathway bar01503
Class: Human Diseases > Drug resistance: antimicrobial

Cationic antimicrobial peptides (CAMPs) play an important role in host defense against microbial infection and are key components of the innate immune response. These are found among all classes of life ranging from prokaryotes to humans. In addition to the natural peptides, thousands of synthetic variants have been produced. CAMPs weaken the integrity of the bacterial inner and outer membranes and subsequently kill bacterial cells. On the other hand, bacteria have developed a number of mechanisms against CAMPs. These resistance mechanisms include decreased affinity to CAMPs by substitution of anionic cell surface constituents with cationic molecules; biosynthesis and crosslinking of cell envelope components; external trapping mechanisms that bind or neutralize the CAMPs by direct secretion of proteins, or the release of CAMPs binding molecules from the host cell surface; membrane efflux pumps; and production of peptidases.
